A KEGG organism pathway
Organism: Rickettsia bellii OSU 85-389 (Prokaryotes > Bacteria > Alphaproteobacteria > Rickettsia) (part 1 of 3)
Derived from the reference map by orthology, which does not show that the pathway is active here.

## Reaction sequence 1
(1) Acetyl-[acyl-carrier protein] + Malonyl-[acyl-carrier protein] <=> Acetoacetyl-[acp]. Acetyl-[acyl-carrier protein] + Malonyl-[acyl-carrier protein] <=> Acetoacetyl-[acp] + CO2 + Acyl-carrier protein (R04355, EC 2.3.1.179). Catalysed by 3-oxoacyl-[acyl-carrier-protein] synthase II: A1I_07360.
(2) Acetoacetyl-[acp] <=> (3R)-3-Hydroxybutanoyl-[acyl-carrier protein]. (3R)-3-Hydroxybutanoyl-[acyl-carrier protein] + NADP+ <=> Acetoacetyl-[acp] + NADPH + H+ (R04533, EC 1.1.1.100). Catalysed by 3-oxoacyl-[acyl-carrier protein] reductase: fabG (A1I_07350).
(3) (3R)-3-Hydroxybutanoyl-[acyl-carrier protein] <=> But-2-enoyl-[acyl-carrier protein]. (3R)-3-Hydroxybutanoyl-[acyl-carrier protein] <=> But-2-enoyl-[acyl-carrier protein] + H2O (R04428, EC 4.2.1.59). Catalysed by 3-hydroxyacyl-[acyl-carrier-protein] dehydratase: fabZ (A1I_01340).
(4) But-2-enoyl-[acyl-carrier protein] <=> Butyryl-[acp]. Butyryl-[acp] + NAD+ <=> But-2-enoyl-[acyl-carrier protein] + NADH + H+ (R04429, EC 1.3.1.9). Catalysed by enoyl-[acyl-carrier protein] reductase I: A1I_01015. Alternatively: Butyryl-[acp] + NADP+ <=> But-2-enoyl-[acyl-carrier protein] + NADPH + H+ (R04430, EC 1.3.1.10). Catalysed by enoyl-[acyl-carrier protein] reductase I: A1I_01015.
(5) Butyryl-[acp] + Malonyl-[acyl-carrier protein] <=> 3-Oxohexanoyl-[acp]. Butyryl-[acp] + Malonyl-[acyl-carrier protein] <=> 3-Oxohexanoyl-[acp] + CO2 + Acyl-carrier protein (R04952, EC 2.3.1.179). Catalysed by 3-oxoacyl-[acyl-carrier-protein] synthase II: A1I_07360.
(6) 3-Oxohexanoyl-[acp] <=> (3R)-3-Hydroxyhexanoyl-[acyl-carrier protein]. (3R)-3-Hydroxyhexanoyl-[acyl-carrier protein] + NADP+ <=> 3-Oxohexanoyl-[acp] + NADPH + H+ (R04953, EC 1.1.1.100). Catalysed by 3-oxoacyl-[acyl-carrier protein] reductase: fabG.
(7) (3R)-3-Hydroxyhexanoyl-[acyl-carrier protein] <=> trans-Hex-2-enoyl-[acp]. (3R)-3-Hydroxyhexanoyl-[acyl-carrier protein] <=> trans-Hex-2-enoyl-[acp] + H2O (R04954, EC 4.2.1.59). Catalysed by 3-hydroxyacyl-[acyl-carrier-protein] dehydratase: fabZ.
(8) trans-Hex-2-enoyl-[acp] <=> Hexanoyl-[acp]. Hexanoyl-[acp] + NAD+ <=> trans-Hex-2-enoyl-[acp] + NADH + H+ (R04955, EC 1.3.1.9). Catalysed by enoyl-[acyl-carrier protein] reductase I: A1I_01015. Alternatively: Hexanoyl-[acp] + NADP+ <=> trans-Hex-2-enoyl-[acp] + NADPH + H+ (R04956, EC 1.3.1.10). Catalysed by enoyl-[acyl-carrier protein] reductase I: A1I_01015.
(9) Hexanoyl-[acp] + Malonyl-[acyl-carrier protein] <=> 3-Oxooctanoyl-[acp]. Hexanoyl-[acp] + Malonyl-[acyl-carrier protein] <=> 3-Oxooctanoyl-[acp] + CO2 + Acyl-carrier protein (R04957, EC 2.3.1.179). Catalysed by 3-oxoacyl-[acyl-carrier-protein] synthase II: A1I_07360.
(10) 3-Oxooctanoyl-[acp] <=> (3R)-3-Hydroxyoctanoyl-[acyl-carrier protein]. (3R)-3-Hydroxyoctanoyl-[acyl-carrier protein] + NADP+ <=> 3-Oxooctanoyl-[acp] + NADPH + H+ (R04536, EC 1.1.1.100). Catalysed by 3-oxoacyl-[acyl-carrier protein] reductase: fabG.
(11) (3R)-3-Hydroxyoctanoyl-[acyl-carrier protein] <=> trans-Oct-2-enoyl-[acp]. (3R)-3-Hydroxyoctanoyl-[acyl-carrier protein] <=> trans-Oct-2-enoyl-[acp] + H2O (R04537, EC 4.2.1.59). Catalysed by 3-hydroxyacyl-[acyl-carrier-protein] dehydratase: fabZ.
(12) trans-Oct-2-enoyl-[acp] <=> Octanoyl-[acp]. Octanoyl-[acp] + NAD+ <=> trans-Oct-2-enoyl-[acp] + NADH + H+ (R04958, EC 1.3.1.9). Catalysed by enoyl-[acyl-carrier protein] reductase I: A1I_01015. Alternatively: Octanoyl-[acp] + NADP+ <=> trans-Oct-2-enoyl-[acp] + NADPH + H+ (R04959, EC 1.3.1.10). Catalysed by enoyl-[acyl-carrier protein] reductase I: A1I_01015.
(13) Octanoyl-[acp] + Malonyl-[acyl-carrier protein] <=> 3-Oxodecanoyl-[acp]. Octanoyl-[acp] + Malonyl-[acyl-carrier protein] <=> 3-Oxodecanoyl-[acp] + CO2 + Acyl-carrier protein (R04960, EC 2.3.1.179). Catalysed by 3-oxoacyl-[acyl-carrier-protein] synthase II: A1I_07360.
(14) 3-Oxodecanoyl-[acp] <=> (3R)-3-Hydroxydecanoyl-[acyl-carrier protein]. (3R)-3-Hydroxydecanoyl-[acyl-carrier protein] + NADP+ <=> 3-Oxodecanoyl-[acp] + NADPH (R04534, EC 1.1.1.100). Catalysed by 3-oxoacyl-[acyl-carrier protein] reductase: fabG.
(15) (3R)-3-Hydroxydecanoyl-[acyl-carrier protein] <=> trans-Dec-2-enoyl-[acp]. (3R)-3-Hydroxydecanoyl-[acyl-carrier protein] <=> trans-Dec-2-enoyl-[acp] + H2O (R04535, EC 4.2.1.59). Catalysed by 3-hydroxyacyl-[acyl-carrier-protein] dehydratase: fabZ.
(16) trans-Dec-2-enoyl-[acp] <=> Decanoyl-[acp]. Decanoyl-[acp] + NAD+ <=> trans-Dec-2-enoyl-[acp] + NADH + H+ (R04961, EC 1.3.1.9). Catalysed by enoyl-[acyl-carrier protein] reductase I: A1I_01015. Alternatively: Decanoyl-[acp] + NADP+ <=> trans-Dec-2-enoyl-[acp] + NADPH + H+ (R04962, EC 1.3.1.10). Catalysed by enoyl-[acyl-carrier protein] reductase I: A1I_01015.
(17) Decanoyl-[acp] + Malonyl-[acyl-carrier protein] <=> 3-Oxododecanoyl-[acp]. Decanoyl-[acp] + Malonyl-[acyl-carrier protein] <=> 3-Oxododecanoyl-[acp] + CO2 + Acyl-carrier protein (R04963, EC 2.3.1.179). Catalysed by 3-oxoacyl-[acyl-carrier-protein] synthase II: A1I_07360.
(18) 3-Oxododecanoyl-[acp] <=> (3R)-3-Hydroxydodecanoyl-[acyl-carrier protein]. (3R)-3-Hydroxydodecanoyl-[acyl-carrier protein] + NADP+ <=> 3-Oxododecanoyl-[acp] + NADPH + H+ (R04964, EC 1.1.1.100). Catalysed by 3-oxoacyl-[acyl-carrier protein] reductase: fabG.
(19) (3R)-3-Hydroxydodecanoyl-[acyl-carrier protein] <=> trans-Dodec-2-enoyl-[acp]. (3R)-3-Hydroxydodecanoyl-[acyl-carrier protein] <=> trans-Dodec-2-enoyl-[acp] + H2O (R04965, EC 4.2.1.59). Catalysed by 3-hydroxyacyl-[acyl-carrier-protein] dehydratase: fabZ.
(20) trans-Dodec-2-enoyl-[acp] <=> Dodecanoyl-[acyl-carrier protein]. Dodecanoyl-[acyl-carrier protein] + NAD+ <=> trans-Dodec-2-enoyl-[acp] + NADH + H+ (R04724, EC 1.3.1.9). Catalysed by enoyl-[acyl-carrier protein] reductase I: A1I_01015. Alternatively: Dodecanoyl-[acyl-carrier protein] + NADP+ <=> trans-Dodec-2-enoyl-[acp] + NADPH + H+ (R04725, EC 1.3.1.10). Catalysed by enoyl-[acyl-carrier protein] reductase I: A1I_01015.
(21) Dodecanoyl-[acyl-carrier protein] + Malonyl-[acyl-carrier protein] <=> 3-Oxotetradecanoyl-[acp]. Dodecanoyl-[acyl-carrier protein] + Malonyl-[acyl-carrier protein] <=> 3-Oxotetradecanoyl-[acp] + CO2 + Acyl-carrier protein (R04726, EC 2.3.1.179). Catalysed by 3-oxoacyl-[acyl-carrier-protein] synthase II: A1I_07360.
(22) 3-Oxotetradecanoyl-[acp] <=> (3R)-3-Hydroxytetradecanoyl-[acyl-carrier protein]. (3R)-3-Hydroxytetradecanoyl-[acyl-carrier protein] + NADP+ <=> 3-Oxotetradecanoyl-[acp] + NADPH + H+ (R04566, EC 1.1.1.100). Catalysed by 3-oxoacyl-[acyl-carrier protein] reductase: fabG.
(23) (3R)-3-Hydroxytetradecanoyl-[acyl-carrier protein] <=> trans-Tetradec-2-enoyl-[acp]. (3R)-3-Hydroxytetradecanoyl-[acyl-carrier protein] <=> trans-Tetradec-2-enoyl-[acp] + H2O (R04568, EC 4.2.1.59). Catalysed by 3-hydroxyacyl-[acyl-carrier-protein] dehydratase: fabZ.
(24) trans-Tetradec-2-enoyl-[acp] <=> Tetradecanoyl-[acp]. Tetradecanoyl-[acp] + NAD+ <=> trans-Tetradec-2-enoyl-[acp] + NADH + H+ (R04966, EC 1.3.1.9). Catalysed by enoyl-[acyl-carrier protein] reductase I: A1I_01015. Alternatively: Tetradecanoyl-[acp] + NADP+ <=> trans-Tetradec-2-enoyl-[acp] + NADPH + H+ (R04967, EC 1.3.1.10). Catalysed by enoyl-[acyl-carrier protein] reductase I: A1I_01015.
(25) Tetradecanoyl-[acp] + Malonyl-[acyl-carrier protein] <=> 3-Oxohexadecanoyl-[acp]. Tetradecanoyl-[acp] + Malonyl-[acyl-carrier protein] <=> 3-Oxohexadecanoyl-[acp] + CO2 + Acyl-carrier protein (R04968, EC 2.3.1.179). Catalysed by 3-oxoacyl-[acyl-carrier-protein] synthase II: A1I_07360.
(26) 3-Oxohexadecanoyl-[acp] <=> (3R)-3-Hydroxypalmitoyl-[acyl-carrier protein]. (3R)-3-Hydroxypalmitoyl-[acyl-carrier protein] + NADP+ <=> 3-Oxohexadecanoyl-[acp] + NADPH + H+ (R04543, EC 1.1.1.100). Catalysed by 3-oxoacyl-[acyl-carrier protein] reductase: fabG.
(27) (3R)-3-Hydroxypalmitoyl-[acyl-carrier protein] <=> trans-Hexadec-2-enoyl-[acp]. (3R)-3-Hydroxypalmitoyl-[acyl-carrier protein] <=> trans-Hexadec-2-enoyl-[acp] + H2O (R04544, EC 4.2.1.59). Catalysed by 3-hydroxyacyl-[acyl-carrier-protein] dehydratase: fabZ.
(28) trans-Hexadec-2-enoyl-[acp] <=> Hexadecanoyl-[acp]. Hexadecanoyl-[acp] + NAD+ <=> trans-Hexadec-2-enoyl-[acp] + NADH + H+ (R04969, EC 1.3.1.9). Catalysed by enoyl-[acyl-carrier protein] reductase I: A1I_01015. Alternatively: Hexadecanoyl-[acp] + NADP+ <=> trans-Hexadec-2-enoyl-[acp] + NADPH + H+ (R04970, EC 1.3.1.10). Catalysed by enoyl-[acyl-carrier protein] reductase I: A1I_01015.

## Reaction sequence 2
(1) Acetyl-CoA + Oxaloacetate <=> Citrate. Citrate + CoA <=> Acetyl-CoA + H2O + Oxaloacetate (R00351, EC 2.3.3.1). Catalysed by citrate synthase: gltA (A1I_00225).
(2) Citrate <=> Isocitrate. Citrate <=> cis-Aconitate + H2O (R01325, EC 4.2.1.3). Catalysed by aconitate hydratase: A1I_07445. Then: Isocitrate <=> cis-Aconitate + H2O (R01900, EC 4.2.1.3). Catalysed by aconitate hydratase: A1I_07445. Alternatively: Citrate <=> Isocitrate (R01324, EC 4.2.1.3). Catalysed by aconitate hydratase: A1I_07445.
(3) Isocitrate <=> 2-Oxoglutarate. Isocitrate + NADP+ <=> Oxalosuccinate + NADPH + H+ (R01899, EC 1.1.1.42). Catalysed by isocitrate dehydrogenase: A1I_06360. Then: Oxalosuccinate <=> 2-Oxoglutarate + CO2 (R00268, EC 1.1.1.42). Catalysed by isocitrate dehydrogenase: A1I_06360. Alternatively: Isocitrate + NADP+ <=> 2-Oxoglutarate + CO2 + NADPH + H+ (R00267, EC 1.1.1.42). Catalysed by isocitrate dehydrogenase: A1I_06360.
(4) 2-Oxoglutarate + Enzyme N6-(lipoyl)lysine => [Dihydrolipoyllysine-residue succinyltransferase] S-succinyldihydrolipoyllysine. 2-Oxoglutarate + Thiamin diphosphate <=> 3-Carboxy-1-hydroxypropyl-ThPP + CO2 (R00621, EC 1.2.4.2). Catalysed by 2-oxoglutarate dehydrogenase E1 component: kgd (A1I_01830). Then: 3-Carboxy-1-hydroxypropyl-ThPP + Enzyme N6-(lipoyl)lysine <=> [Dihydrolipoyllysine-residue succinyltransferase] S-succinyldihydrolipoyllysine + Thiamin diphosphate (R03316, EC 1.2.4.2). Catalysed by 2-oxoglutarate dehydrogenase E1 component: kgd. Alternatively: 2-Oxoglutarate + Enzyme N6-(lipoyl)lysine <=> [Dihydrolipoyllysine-residue succinyltransferase] S-succinyldihydrolipoyllysine + CO2 (R01700, EC 1.2.4.2). Catalysed by 2-oxoglutarate dehydrogenase E1 component: kgd.
(5) [Dihydrolipoyllysine-residue succinyltransferase] S-succinyldihydrolipoyllysine => Succinyl-CoA + Enzyme N6-(dihydrolipoyl)lysine. Succinyl-CoA + Enzyme N6-(dihydrolipoyl)lysine <=> CoA + [Dihydrolipoyllysine-residue succinyltransferase] S-succinyldihydrolipoyllysine (R02570, EC 2.3.1.61). Catalysed by 2-oxoglutarate dehydrogenase E2 component (dihydrolipoamide succinyltransferase): A1I_01835.
(6) Enzyme N6-(dihydrolipoyl)lysine <=> Enzyme N6-(lipoyl)lysine. Enzyme N6-(dihydrolipoyl)lysine + NAD+ <=> Enzyme N6-(lipoyl)lysine + NADH + H+ (R07618, EC 1.8.1.4). Catalysed by dihydrolipoyl dehydrogenase: A1I_03305, A1I_07480.
(7) Succinyl-CoA <=> Succinate. ATP + Succinate + CoA <=> ADP + Orthophosphate + Succinyl-CoA (R00405, EC 6.2.1.5). Catalysed by succinyl-CoA synthetase alpha subunit: A1I_01110; succinyl-CoA synthetase beta subunit: sucC (A1I_01105).
(8) Succinate <=> Fumarate. Quinone + Succinate <=> Hydroquinone + Fumarate (R02164, EC 1.3.5.1). Catalysed by succinate dehydrogenase flavoprotein subunit: sdhA (A1I_01460); succinate dehydrogenase iron-sulfur subunit: sdhB (A1I_07725); succinate dehydrogenase cytochrome b subunit: A1I_01440; succinate dehydrogenase membrane anchor subunit: A1I_01445.
(9) Fumarate <=> (S)-Malate. (S)-Malate <=> Fumarate + H2O (R01082, EC 4.2.1.2). Catalysed by fumarate hydratase, class II: fumC (A1I_02010).
(10) (S)-Malate <=> Oxaloacetate. (S)-Malate + NAD+ <=> Oxaloacetate + NADH + H+ (R00342, EC 1.1.1.37). Catalysed by malate dehydrogenase: A1I_04320.

## Reaction sequence 3
(1) ADP <=> dADP. dADP + Thioredoxin disulfide + H2O <=> Thioredoxin + ADP (R02017, EC 1.17.4.1). Catalysed by ribonucleoside-diphosphate reductase alpha chain: A1I_04770; ribonucleoside-diphosphate reductase beta chain: nrdF (A1I_04765).
(2) dADP <=> dATP. ATP + dADP <=> ADP + dATP (R01137, EC 2.7.4.6). Catalysed by nucleoside-diphosphate kinase: ndk (A1I_00785).
(3) New starting compound: GDP <=> dGDP. dGDP + Thioredoxin disulfide + H2O <=> GDP + Thioredoxin (R02019, EC 1.17.4.1). Catalysed by ribonucleoside-diphosphate reductase alpha chain: A1I_04770; ribonucleoside-diphosphate reductase beta chain: nrdF.
(4) dGDP <=> dGTP. ATP + dGDP <=> ADP + dGTP (R01857, EC 2.7.4.6). Catalysed by nucleoside-diphosphate kinase: ndk.
(5) New starting compound: CDP <=> dCDP. dCDP + Thioredoxin disulfide + H2O <=> Thioredoxin + CDP (R02024, EC 1.17.4.1). Catalysed by ribonucleoside-diphosphate reductase alpha chain: A1I_04770; ribonucleoside-diphosphate reductase beta chain: nrdF.
(6) dCDP <=> dCTP. ATP + dCDP <=> ADP + dCTP (R02326, EC 2.7.4.6). Catalysed by nucleoside-diphosphate kinase: ndk.
(7) New starting compound: UDP <=> dUDP. dUDP + Thioredoxin disulfide + H2O <=> Thioredoxin + UDP (R02018, EC 1.17.4.1). Catalysed by ribonucleoside-diphosphate reductase alpha chain: A1I_04770; ribonucleoside-diphosphate reductase beta chain: nrdF.
(8) dUDP <=> dUTP. ATP + dUDP <=> ADP + dUTP (R02331, EC 2.7.4.6). Catalysed by nucleoside-diphosphate kinase: ndk.

## Reaction sequence 4
(1) GTP <=> Formamidopyrimidine nucleoside triphosphate. GTP + H2O <=> Formamidopyrimidine nucleoside triphosphate (R00428, EC 3.5.4.16). Catalysed by GTP cyclohydrolase IA: folE (A1I_05145).
(2) Formamidopyrimidine nucleoside triphosphate <=> 2,5-Diaminopyrimidine nucleoside triphosphate. Formamidopyrimidine nucleoside triphosphate + H2O <=> 2,5-Diaminopyrimidine nucleoside triphosphate + Formate (R05046, EC 3.5.4.16). Catalysed by GTP cyclohydrolase IA: folE.
(3) 2,5-Diaminopyrimidine nucleoside triphosphate <=> 2,5-Diamino-6-(5'-triphosphoryl-3',4'-trihydroxy-2'-oxopentyl)-amino-4-oxopyrimidine (R05048, EC 3.5.4.16). Catalysed by GTP cyclohydrolase IA: folE.
(4) 2,5-Diamino-6-(5'-triphosphoryl-3',4'-trihydroxy-2'-oxopentyl)-amino-4-oxopyrimidine <=> 7,8-Dihydroneopterin 3'-triphosphate. 7,8-Dihydroneopterin 3'-triphosphate + H2O <=> 2,5-Diamino-6-(5'-triphosphoryl-3',4'-trihydroxy-2'-oxopentyl)-amino-4-oxopyrimidine (R04639, EC 3.5.4.16). Catalysed by GTP cyclohydrolase IA: folE.
(5) 7,8-Dihydroneopterin 3'-triphosphate <=> 6-Carboxy-5,6,7,8-tetrahydropterin. 7,8-Dihydroneopterin 3'-triphosphate + H2O <=> 6-Carboxy-5,6,7,8-tetrahydropterin + Acetaldehyde + Triphosphate (R09959, EC 4.1.2.50). Catalysed by 6-pyruvoyltetrahydropterin/6-carboxytetrahydropterin synthase: A1I_01840.
(6) 6-Carboxy-5,6,7,8-tetrahydropterin <=> 7-Carboxy-7-carbaguanine. 6-Carboxy-5,6,7,8-tetrahydropterin <=> 7-Carboxy-7-carbaguanine + Ammonia (R10002, EC 4.3.99.3). Catalysed by 7-carboxy-7-deazaguanine synthase: A1I_02585.
(7) 7-Carboxy-7-carbaguanine <=> 7-Cyano-7-carbaguanine. 2 ATP + Ammonia + 7-Carboxy-7-carbaguanine <=> 2 AMP + 2 Diphosphate + 7-Cyano-7-carbaguanine (R09978, EC 6.3.4.20). Catalysed by 7-cyano-7-deazaguanine synthase: A1I_02865.
(8) 7-Cyano-7-carbaguanine <=> 7-Aminomethyl-7-carbaguanine. 7-Aminomethyl-7-carbaguanine + 2 NADP+ <=> 7-Cyano-7-carbaguanine + 2 NADPH + 2 H+ (R07605, EC 1.7.1.13). Catalysed by 7-cyano-7-deazaguanine reductase: queF (A1I_00395).

## Reaction sequence 5
(1) UDP <=> dUDP. Reaction R02018 (A1I_04770, nrdF), as in step 7 of reaction sequence 3.
(2) dUDP <=> dUTP. Reaction R02331 (ndk), as in step 8 of reaction sequence 3.
(3) dUTP <=> dUMP. dUTP + H2O <=> dUMP + Diphosphate (R02100, EC 3.6.1.23). Catalysed by dUTP diphosphatase: dut (A1I_06125).
(4) dUMP <=> dTMP. 5,10-Methylenetetrahydrofolate + dUMP + NADPH + H+ <=> Tetrahydrofolate + dTMP + NADP+ (R06613, EC 2.1.1.148). Catalysed by thymidylate synthase (FAD): thyX (A1I_06415).
(5) dTMP <=> dTDP. ATP + dTMP <=> ADP + dTDP (R02094, EC 2.7.4.9). Catalysed by dTMP kinase: tdk (A1I_06675).
(6) dTDP <=> dTTP. ATP + dTDP <=> ADP + dTTP (R02093, EC 2.7.4.6). Catalysed by nucleoside-diphosphate kinase: ndk.

## Reaction sequence 6
(1) UMP <=> UDP. ATP + UMP <=> ADP + UDP (R00158, EC 2.7.4.22). Catalysed by uridylate kinase: pyrH (A1I_01650).
(2) UDP <=> UTP. ATP + UDP <=> ADP + UTP (R00156, EC 2.7.4.6). Catalysed by nucleoside-diphosphate kinase: ndk.
(3) UTP <=> CTP. ATP + UTP + Ammonia <=> ADP + Orthophosphate + CTP (R00571, EC 6.3.4.2). Catalysed by CTP synthase: A1I_03710. Alternatively: ATP + UTP + L-Glutamine + H2O <=> ADP + Orthophosphate + CTP + L-Glutamate (R00573, EC 6.3.4.2). Catalysed by CTP synthase: A1I_03710.
(4) CTP <=> CDP. ATP + CDP <=> ADP + CTP (R00570, EC 2.7.4.6). Catalysed by nucleoside-diphosphate kinase: ndk.

## Reaction sequence 7
(1) Octanoyl-[acp] <=> [Lipoyl-carrier protein E2]-N6-octanoyl-L-lysine. Octanoyl-[acp] + Lipoyl-carrier protein E2 <=> [Lipoyl-carrier protein E2]-N6-octanoyl-L-lysine + Acyl-carrier protein (R12427, EC 2.3.1.181). Catalysed by lipoyl(octanoyl) transferase: lipB (A1I_00640).
(2) [Lipoyl-carrier protein E2]-N6-octanoyl-L-lysine <=> Enzyme N6-(dihydrolipoyl)lysine. [Lipoyl-carrier protein E2]-N6-octanoyl-L-lysine + [Fe-S] cluster scaffold protein carrying a [4Fe-4S]2+ cluster + 2 S-Adenosyl-L-methionine + 2 Reduced [2Fe-2S] ferredoxin + 8 H+ <=> Enzyme N6-(dihydrolipoyl)lysine + [Fe-S] cluster scaffold protein + 2 Hydrogen sulfide + 4 Fe2+ + 2 L-Methionine + 2 5'-Deoxyadenosine + 2 Oxidized [2Fe-2S] ferredoxin (R12423, EC 2.8.1.8). Catalysed by lipoyl synthase: A1I_00315.
(3) From the substrate of step 1: Octanoyl-[acp] <=> [Glycine cleavage system H]-N6-octanoyl-L-lysine. Octanoyl-[acp] + Glycine cleavage system H <=> [Glycine cleavage system H]-N6-octanoyl-L-lysine + Acyl-carrier protein (R12428, EC 2.3.1.181). Catalysed by lipoyl(octanoyl) transferase: lipB.
(4) [Glycine cleavage system H]-N6-octanoyl-L-lysine <=> Dihydrolipoylprotein. [Glycine cleavage system H]-N6-octanoyl-L-lysine + [Fe-S] cluster scaffold protein carrying a [4Fe-4S]2+ cluster + 2 S-Adenosyl-L-methionine + 2 Reduced [2Fe-2S] ferredoxin + 8 H+ <=> Dihydrolipoylprotein + [Fe-S] cluster scaffold protein + 2 Hydrogen sulfide + 4 Fe2+ + 2 L-Methionine + 2 5'-Deoxyadenosine + 2 Oxidized [2Fe-2S] ferredoxin (R12424, EC 2.8.1.8). Catalysed by lipoyl synthase: A1I_00315.

## Reaction sequence 8
(1) Phosphatidate <=> CDP-diacylglycerol. CTP + Phosphatidate <=> Diphosphate + CDP-diacylglycerol (R01799, EC 2.7.7.41). Catalysed by phosphatidate cytidylyltransferase: A1I_04835.
(2) CDP-diacylglycerol <=> Phosphatidylserine. CDP-diacylglycerol + L-Serine <=> CMP + Phosphatidylserine (R01800, EC 2.7.8.8). Catalysed by CDP-diacylglycerol---serine O-phosphatidyltransferase: A1I_03815.
(3) Phosphatidylserine <=> Phosphatidylethanolamine. Phosphatidylserine <=> Phosphatidylethanolamine + CO2 (R02055, EC 4.1.1.65). Catalysed by phosphatidylserine decarboxylase: A1I_03810.

## Reaction sequence 9
(1) Acetyl-CoA <=> Acetyl phosphate. Acetyl-CoA + Orthophosphate <=> CoA + Acetyl phosphate (R00230, EC 2.3.1.8). Catalysed by phosphate acetyltransferase: A1I_01120.
(2) Acetyl phosphate <=> Acetate. ATP + Acetate <=> ADP + Acetyl phosphate (R00315, EC 2.7.2.1). Catalysed by acetate kinase: A1I_01125.

## Reaction sequence 10
(1) (S)-Malate <=> Pyruvate + CO2. (S)-Malate + NADP+ <=> Pyruvate + CO2 + NADPH + H+ (R00216, EC 1.1.1.40). Catalysed by malate dehydrogenase (oxaloacetate-decarboxylating)(NADP+): A1I_02555.
(2) Pyruvate <=> Phosphoenolpyruvate. ATP + Pyruvate + Orthophosphate <=> AMP + Phosphoenolpyruvate + Diphosphate (R00206, EC 2.7.9.1). Catalysed by pyruvate, orthophosphate dikinase: A1I_01250.

## Reaction sequence 11 (genes listed for only part of it)
(1) GTP <=> Formamidopyrimidine nucleoside triphosphate. Reaction R00428 (folE), as in step 1 of reaction sequence 4.
(2) Formamidopyrimidine nucleoside triphosphate <=> 2,5-Diaminopyrimidine nucleoside triphosphate. Reaction R05046 (folE), as in step 2 of reaction sequence 4.
(3) 2,5-Diaminopyrimidine nucleoside triphosphate <=> 2,5-Diamino-6-(5'-triphosphoryl-3',4'-trihydroxy-2'-oxopentyl)-amino-4-oxopyrimidine. Reaction R05048 (folE), as in step 3 of reaction sequence 4.
(4) 2,5-Diamino-6-(5'-triphosphoryl-3',4'-trihydroxy-2'-oxopentyl)-amino-4-oxopyrimidine <=> 7,8-Dihydroneopterin 3'-triphosphate. Reaction R04639 (folE), as in step 4 of reaction sequence 4.
(5) 7,8-Dihydroneopterin 3'-triphosphate <=> Dihydroneopterin phosphate. Reaction R04638. No gene is listed for this step.
(6) Dihydroneopterin phosphate <=> 7,8-Dihydroneopterin. Reaction R04621. No gene is listed for this step.
(7) 7,8-Dihydroneopterin <=> 6-(Hydroxymethyl)-7,8-dihydropterin. Reaction R03504. No gene is listed for this step.
(8) 6-(Hydroxymethyl)-7,8-dihydropterin <=> 6-Hydroxymethyl-7,8-dihydropterin diphosphate. ATP + 6-(Hydroxymethyl)-7,8-dihydropterin <=> AMP + 6-Hydroxymethyl-7,8-dihydropterin diphosphate (R03503, EC 2.7.6.3). Catalysed by 2-amino-4-hydroxy-6-hydroxymethyldihydropteridine diphosphokinase / dihydropteroate synthase: A1I_00170.
(9) From the product of step 7: 6-(Hydroxymethyl)-7,8-dihydropterin <=> Dihydropteroate. 6-(Hydroxymethyl)-7,8-dihydropterin + 4-Aminobenzoate <=> Dihydropteroate + H2O (R03066, EC 2.5.1.15). Catalysed by 2-amino-4-hydroxy-6-hydroxymethyldihydropteridine diphosphokinase / dihydropteroate synthase: A1I_00170.
(10) From the product of step 8: 6-Hydroxymethyl-7,8-dihydropterin diphosphate <=> Dihydropteroate. 6-Hydroxymethyl-7,8-dihydropterin diphosphate + 4-Aminobenzoate <=> Diphosphate + Dihydropteroate (R03067, EC 2.5.1.15). Catalysed by 2-amino-4-hydroxy-6-hydroxymethyldihydropteridine diphosphokinase / dihydropteroate synthase: A1I_00170.
(11) Dihydropteroate <=> Dihydrofolate. ATP + Dihydropteroate + L-Glutamate <=> ADP + Orthophosphate + Dihydrofolate (R02237, EC 6.3.2.12, 6.3.2.17). Catalysed by dihydrofolate synthase / folylpolyglutamate synthase: A1I_01270.
(12) Dihydrofolate <=> Tetrahydrofolate. Tetrahydrofolate + NAD+ <=> Dihydrofolate + NADH + H+ (R00936, EC 1.5.1.3). Catalysed by dihydrofolate reductase: A1I_00175. Alternatively: Tetrahydrofolate + NADP+ <=> Dihydrofolate + NADPH + H+ (R00939, EC 1.5.1.3). Catalysed by dihydrofolate reductase: A1I_00175.

## Reaction sequence 12
(1) UDP-N-acetyl-alpha-D-glucosamine <=> UDP-3-O-(3-hydroxytetradecanoyl)-N-acetylglucosamine. (3R)-3-Hydroxytetradecanoyl-[acyl-carrier protein] + UDP-N-acetyl-alpha-D-glucosamine <=> Acyl-carrier protein + UDP-3-O-(3-hydroxytetradecanoyl)-N-acetylglucosamine (R04567, EC 2.3.1.129). Catalysed by UDP-N-acetylglucosamine acyltransferase: A1I_01345.
(2) UDP-3-O-(3-hydroxytetradecanoyl)-N-acetylglucosamine <=> UDP-3-O-(3-hydroxytetradecanoyl)-D-glucosamine. UDP-3-O-(3-hydroxytetradecanoyl)-N-acetylglucosamine + H2O <=> UDP-3-O-(3-hydroxytetradecanoyl)-D-glucosamine + Acetate (R04587, EC 3.5.1.108). Catalysed by UDP-3-O-[3-hydroxymyristoyl] N-acetylglucosamine deacetylase: lpxC (A1I_03890).
(3) UDP-3-O-(3-hydroxytetradecanoyl)-D-glucosamine <=> UDP-2,3-bis(3-hydroxytetradecanoyl)glucosamine. UDP-3-O-(3-hydroxytetradecanoyl)-D-glucosamine + (3R)-3-Hydroxytetradecanoyl-[acyl-carrier protein] <=> UDP-2,3-bis(3-hydroxytetradecanoyl)glucosamine + Acyl-carrier protein (R04550, EC 2.3.1.191). Catalysed by UDP-3-O-[3-hydroxymyristoyl] glucosamine N-acyltransferase: lpxD (A1I_01335).
(4) UDP-2,3-bis(3-hydroxytetradecanoyl)glucosamine <=> Lipid X. UDP-2,3-bis(3-hydroxytetradecanoyl)glucosamine + H2O <=> UMP + Lipid X (R04549, EC 3.6.1.54). Catalysed by UDP-2,3-diacylglucosamine hydrolase: A1I_05955.
(5) UDP-2,3-bis(3-hydroxytetradecanoyl)glucosamine + Lipid X <=> Lipid A disaccharide. UDP-2,3-bis(3-hydroxytetradecanoyl)glucosamine + Lipid X <=> UDP + Lipid A disaccharide (R04606, EC 2.4.1.182). Catalysed by lipid-A-disaccharide synthase: lpxB (A1I_05190).
(6) Lipid A disaccharide <=> 2,3,2'3'-Tetrakis(3-hydroxytetradecanoyl)-D-glucosaminyl-1,6-beta-D-glucosamine 1,4'-bisphosphate. ATP + Lipid A disaccharide <=> ADP + 2,3,2'3'-Tetrakis(3-hydroxytetradecanoyl)-D-glucosaminyl-1,6-beta-D-glucosamine 1,4'-bisphosphate (R04657, EC 2.7.1.130). Catalysed by tetraacyldisaccharide 4'-kinase: lpxK (A1I_06945).
(7) 2,3,2'3'-Tetrakis(3-hydroxytetradecanoyl)-D-glucosaminyl-1,6-beta-D-glucosamine 1,4'-bisphosphate <=> 3-Deoxy-D-manno-octulosonyl-lipid IV(A). 2,3,2'3'-Tetrakis(3-hydroxytetradecanoyl)-D-glucosaminyl-1,6-beta-D-glucosamine 1,4'-bisphosphate + CMP-3-deoxy-D-manno-octulosonate <=> 3-Deoxy-D-manno-octulosonyl-lipid IV(A) + CMP (R04658, EC 2.4.99.12). Catalysed by 3-deoxy-D-manno-octulosonic-acid transferase: A1I_00870.
(8) 3-Deoxy-D-manno-octulosonyl-lipid IV(A) <=> KDO2-lipid IVA. 3-Deoxy-D-manno-octulosonyl-lipid IV(A) + CMP-3-deoxy-D-manno-octulosonate <=> KDO2-lipid IVA + CMP (R05074, EC 2.4.99.13). Catalysed by 3-deoxy-D-manno-octulosonic-acid transferase: A1I_00870.

Name of this pathway: Metabolic pathways - Rickettsia bellii OSU 85-389
KEGG pathway rbo01100
Class: Pathway map
